SRR9220657.asm1 (Gibbons-Lab/2021_microbiome_course_data): Terpenoid backbone biosynthesis
Organism: an organism or community that the file does not name
6 reactions and 4 genes.
The model file names no subsystems; reactions are grouped by the subsystem or pathway that their identifiers have in BiGG, VMH, KEGG or MetaCyc, so a group may be only a fragment of its pathway.

reaction | equation | compartment | EC | gene rule | PMID
MECDPDH4E | 2-C-methyl-D-erythritol 2,4-cyclodiphosphate + Reduced ferredoxin + H+ ⇌ Oxidized ferredoxin + 1-hydroxy-2-methyl-2-(E)-butenyl 4-diphosphate + H2O | cytosol | - | k141_0_67 | -
1-hydroxy-2-methyl-2-(E)-butenyl 4-diphosphate reductase (dmpp) | 1-hydroxy-2-methyl-2-(E)-butenyl 4-diphosphate + H+ + NADPH → Dimethylallyl diphosphate + H2O + NADP+ | cytosol | 1.17.1.2 | k141_117_195 | -
1-hydroxy-2-methyl-2-(E)-butenyl 4-diphosphate reductase (ipdp) | 1-hydroxy-2-methyl-2-(E)-butenyl 4-diphosphate + H+ + NADPH → H2O + Isopentenyl diphosphate + NADP+ | cytosol | 1.17.1.2 | k141_117_195 | -
Geranylgeranyltranstransferase | Geranylgeranyl diphosphate + Isopentenyl diphosphate → All trans Pentaprenyl diphosphate + Diphosphate | cytosol | 2.5.1.81 | k141_100_170 or k141_56_72 | -
Trans pentaprenyltranstransferase | Isopentenyl diphosphate + All trans Pentaprenyl diphosphate → All trans Hexaprenyl diphosphate + Diphosphate | cytosol | 2.5.1.- | k141_100_170 | -
2C-methyl-D-erythritol 2,4 cyclodiphosphate dehydratase | 2-C-methyl-D-erythritol 2,4-cyclodiphosphate + NADPH → 1-hydroxy-2-methyl-2-(E)-butenyl 4-diphosphate + H2O + NADP+ | cytosol | - | k141_0_67 | -

Genes: k141_117_195, k141_100_170, k141_56_72, k141_0_67